Pathway: Lipopolysaccharide biosynthesis - Capnocytophaga sp. H2931
KEGG pathway capq00540
Organism: Capnocytophaga sp. H2931 (Prokaryotes > Bacteria > Bacteroidota > Capnocytophaga)
Derived from the reference map by orthology, which does not show that the pathway is active here.
Class: Metabolism > Glycan biosynthesis and metabolism

[KDO2-lipid A biosynthesis, Raetz pathway, LpxL-LpxM type (module M00060, partly present)]
(1) UDP-N-acetyl-alpha-D-glucosamine => UDP-3-O-(3-hydroxytetradecanoyl)-N-acetylglucosamine. (3R)-3-Hydroxytetradecanoyl-[acyl-carrier protein] + UDP-N-acetyl-alpha-D-glucosamine <=> Acyl-carrier protein + UDP-3-O-(3-hydroxytetradecanoyl)-N-acetylglucosamine (R04567, EC 2.3.1.129). Catalysed by UDP-N-acetylglucosamine acyltransferase: CGC52_00585.
(2) UDP-3-O-(3-hydroxytetradecanoyl)-N-acetylglucosamine => UDP-3-O-(3-hydroxytetradecanoyl)-D-glucosamine. UDP-3-O-(3-hydroxytetradecanoyl)-N-acetylglucosamine + H2O <=> UDP-3-O-(3-hydroxytetradecanoyl)-D-glucosamine + Acetate (R04587, EC 3.5.1.108). Catalysed by UDP-3-O-[3-hydroxymyristoyl] N-acetylglucosamine deacetylase / 3-hydroxyacyl-[acyl-carrier-protein] dehydratase: CGC52_00580.
(3) UDP-3-O-(3-hydroxytetradecanoyl)-D-glucosamine => UDP-2,3-bis(3-hydroxytetradecanoyl)glucosamine. UDP-3-O-(3-hydroxytetradecanoyl)-D-glucosamine + (3R)-3-Hydroxytetradecanoyl-[acyl-carrier protein] <=> UDP-2,3-bis(3-hydroxytetradecanoyl)glucosamine + Acyl-carrier protein (R04550, EC 2.3.1.191). Catalysed by UDP-3-O-[3-hydroxymyristoyl] glucosamine N-acyltransferase: lpxD (CGC52_01035), lpxD (CGC52_00575).
(4) UDP-2,3-bis(3-hydroxytetradecanoyl)glucosamine => Lipid X. UDP-2,3-bis(3-hydroxytetradecanoyl)glucosamine + H2O <=> UMP + Lipid X (R04549, EC 3.6.1.54). Catalysed by UDP-2,3-diacylglucosamine hydrolase: CGC52_07030.
(5) UDP-2,3-bis(3-hydroxytetradecanoyl)glucosamine + Lipid X => Lipid A disaccharide. UDP-2,3-bis(3-hydroxytetradecanoyl)glucosamine + Lipid X <=> UDP + Lipid A disaccharide (R04606, EC 2.4.1.182). Catalysed by lipid-A-disaccharide synthase: CGC52_09455.
(6) Lipid A disaccharide => 2,3,2'3'-Tetrakis(3-hydroxytetradecanoyl)-D-glucosaminyl-1,6-beta-D-glucosamine 1,4'-bisphosphate. ATP + Lipid A disaccharide <=> ADP + 2,3,2'3'-Tetrakis(3-hydroxytetradecanoyl)-D-glucosaminyl-1,6-beta-D-glucosamine 1,4'-bisphosphate (R04657, EC 2.7.1.130). Catalysed by tetraacyldisaccharide 4'-kinase: lpxK (CGC52_09515).
(7) 2,3,2'3'-Tetrakis(3-hydroxytetradecanoyl)-D-glucosaminyl-1,6-beta-D-glucosamine 1,4'-bisphosphate => 3-Deoxy-D-manno-octulosonyl-lipid IV(A). 2,3,2'3'-Tetrakis(3-hydroxytetradecanoyl)-D-glucosaminyl-1,6-beta-D-glucosamine 1,4'-bisphosphate + CMP-3-deoxy-D-manno-octulosonate <=> 3-Deoxy-D-manno-octulosonyl-lipid IV(A) + CMP (R04658, EC 2.4.99.12). Catalysed by 3-deoxy-D-manno-octulosonic-acid transferase: CGC52_06700.
(8) 3-Deoxy-D-manno-octulosonyl-lipid IV(A) => KDO2-lipid IVA. 3-Deoxy-D-manno-octulosonyl-lipid IV(A) + CMP-3-deoxy-D-manno-octulosonate <=> KDO2-lipid IVA + CMP (R05074, EC 2.4.99.13). Catalysed by 3-deoxy-D-manno-octulosonic-acid transferase: CGC52_06700.
(9) KDO2-lipid IVA => Lauroyl-KDO2-lipid IV(A). Dodecanoyl-[acyl-carrier protein] + KDO2-lipid IVA <=> Lauroyl-KDO2-lipid IV(A) + Acyl-carrier protein (R05146, EC 2.3.1.241). Catalysed by Kdo2-lipid IVA lauroyltransferase/acyltransferase: CGC52_00375.
(10) Lauroyl-KDO2-lipid IV(A) => KDO2-lipid A. Reaction R05075. No gene is listed for this step.

[Further reactions]
- 1-Dephospho-KDO2-lipid A => 1-PEtN-KDO2-lipid A. Phosphatidylethanolamine + 1-Dephospho-KDO2-lipid A <=> Diacylglycerol + 1-PEtN-KDO2-lipid A (R12202, EC 2.7.8.43). Catalysed by lipid A ethanolaminephosphotransferase: CGC52_11020.
- KDO2-lipid A => KDO2-lipid A 1-(2-aminoethyl diphosphate). Phosphatidylethanolamine + KDO2-lipid A <=> Diacylglycerol + KDO2-lipid A 1-(2-aminoethyl diphosphate) (R11555, EC 2.7.8.43). Catalysed by lipid A ethanolaminephosphotransferase: CGC52_11020.
- KDO2-lipid A 1-(2-aminoethyl diphosphate) => KDO2-lipid A 1,4'-bis(2-aminoethyl diphosphate). Phosphatidylethanolamine + KDO2-lipid A 1-(2-aminoethyl diphosphate) <=> Diacylglycerol + KDO2-lipid A 1,4'-bis(2-aminoethyl diphosphate) (R11557, EC 2.7.8.43). Catalysed by lipid A ethanolaminephosphotransferase: CGC52_11020.
- D-Arabinose 5-phosphate => 3-Deoxy-D-manno-octulosonate 8-phosphate. 3-Deoxy-D-manno-octulosonate 8-phosphate + Orthophosphate <=> Phosphoenolpyruvate + D-Arabinose 5-phosphate + H2O (R03254, EC 2.5.1.55). Catalysed by 2-dehydro-3-deoxyphosphooctonate aldolase (KDO 8-P synthase): CGC52_10500.
- 3-Deoxy-D-manno-octulosonate 8-phosphate => 3-Deoxy-D-manno-octulosonate. 3-Deoxy-D-manno-octulosonate 8-phosphate + H2O <=> 3-Deoxy-D-manno-octulosonate + Orthophosphate (R03350, EC 3.1.3.45). Catalysed by 3-deoxy-D-manno-octulosonate 8-phosphate phosphatase (KDO 8-P phosphatase): CGC52_00310.
- 3-Deoxy-D-manno-octulosonate => CMP-3-deoxy-D-manno-octulosonate. CTP + 3-Deoxy-D-manno-octulosonate <=> Diphosphate + CMP-3-deoxy-D-manno-octulosonate (R03351, EC 2.7.7.38). Catalysed by 3-deoxy-manno-octulosonate cytidylyltransferase (CMP-KDO synthetase): kdsB (CGC52_09275).
- Octadecanoyl-[acyl-carrier protein] + H. pylori KDO2-lipid IVA <=> Stearoyl-KDO2-lipid IVA + Acyl-carrier protein (R12193, EC 2.3.1.-). Catalysed by Kdo2-lipid IVA lauroyltransferase/acyltransferase: CGC52_00375.
- D-Arabinose 5-phosphate <=> D-Ribulose 5-phosphate (R01530, EC 5.3.1.13). Catalysed by arabinose-5-phosphate isomerase: CGC52_10250.
- 3-Deoxy-D-manno-octulosonyl-lipid IV(A) + CMP-3-deoxy-D-manno-octulosonate <=> Di[3-deoxy-D-manno-octulosonyl]-lipid IV(A) + CMP (R06285, EC 2.4.99.13). Catalysed by 3-deoxy-D-manno-octulosonic-acid transferase: CGC52_06700.
